# Lipopolysaccharide biosynthesis - Leclercia sp. Colony189
KEGG pathway ler00540
Organism: Leclercia sp. Colony189 (Prokaryotes > Bacteria > Enterobacteria > Leclercia)
Genes are placed on KEGG's reference pathway by orthology. The organism may not use every step.
Class: Metabolism > Glycan biosynthesis and metabolism

[KDO2-lipid A biosynthesis, Raetz pathway, LpxL-LpxM type (module M00060, complete in this genome)]
Step 1: UDP-N-acetyl-alpha-D-glucosamine => UDP-3-O-(3-hydroxytetradecanoyl)-N-acetylglucosamine. (3R)-3-Hydroxytetradecanoyl-[acyl-carrier protein] + UDP-N-acetyl-alpha-D-glucosamine <=> Acyl-carrier protein + UDP-3-O-(3-hydroxytetradecanoyl)-N-acetylglucosamine (R04567, EC 2.3.1.129). Catalysed by UDP-N-acetylglucosamine acyltransferase: lpxA (GNG29_04365).
Step 2: UDP-3-O-(3-hydroxytetradecanoyl)-N-acetylglucosamine => UDP-3-O-(3-hydroxytetradecanoyl)-D-glucosamine. UDP-3-O-(3-hydroxytetradecanoyl)-N-acetylglucosamine + H2O <=> UDP-3-O-(3-hydroxytetradecanoyl)-D-glucosamine + Acetate (R04587, EC 3.5.1.108). Catalysed by UDP-3-O-[3-hydroxymyristoyl] N-acetylglucosamine deacetylase: lpxC (GNG29_01950), lpxC (GNG29_03980).
Step 3: UDP-3-O-(3-hydroxytetradecanoyl)-D-glucosamine => UDP-2,3-bis(3-hydroxytetradecanoyl)glucosamine. UDP-3-O-(3-hydroxytetradecanoyl)-D-glucosamine + (3R)-3-Hydroxytetradecanoyl-[acyl-carrier protein] <=> UDP-2,3-bis(3-hydroxytetradecanoyl)glucosamine + Acyl-carrier protein (R04550, EC 2.3.1.191). Catalysed by UDP-3-O-[3-hydroxymyristoyl] glucosamine N-acyltransferase: lpxD (GNG29_04355).
Step 4: UDP-2,3-bis(3-hydroxytetradecanoyl)glucosamine => Lipid X. UDP-2,3-bis(3-hydroxytetradecanoyl)glucosamine + H2O <=> UMP + Lipid X (R04549, EC 3.6.1.54). Catalysed by UDP-2,3-diacylglucosamine hydrolase: lpxH (GNG29_05545).
Step 5: UDP-2,3-bis(3-hydroxytetradecanoyl)glucosamine + Lipid X => Lipid A disaccharide. UDP-2,3-bis(3-hydroxytetradecanoyl)glucosamine + Lipid X <=> UDP + Lipid A disaccharide (R04606, EC 2.4.1.182). Catalysed by lipid-A-disaccharide synthase: lpxB (GNG29_04370).
Step 6: Lipid A disaccharide => 2,3,2'3'-Tetrakis(3-hydroxytetradecanoyl)-D-glucosaminyl-1,6-beta-D-glucosamine 1,4'-bisphosphate. ATP + Lipid A disaccharide <=> ADP + 2,3,2'3'-Tetrakis(3-hydroxytetradecanoyl)-D-glucosaminyl-1,6-beta-D-glucosamine 1,4'-bisphosphate (R04657, EC 2.7.1.130). Catalysed by tetraacyldisaccharide 4'-kinase: lpxK (GNG29_07760).
Step 7: 2,3,2'3'-Tetrakis(3-hydroxytetradecanoyl)-D-glucosaminyl-1,6-beta-D-glucosamine 1,4'-bisphosphate => 3-Deoxy-D-manno-octulosonyl-lipid IV(A). 2,3,2'3'-Tetrakis(3-hydroxytetradecanoyl)-D-glucosaminyl-1,6-beta-D-glucosamine 1,4'-bisphosphate + CMP-3-deoxy-D-manno-octulosonate <=> 3-Deoxy-D-manno-octulosonyl-lipid IV(A) + CMP (R04658, EC 2.4.99.12). Catalysed by 3-deoxy-D-manno-octulosonic-acid transferase: GNG29_00475.
Step 8: 3-Deoxy-D-manno-octulosonyl-lipid IV(A) => KDO2-lipid IVA. 3-Deoxy-D-manno-octulosonyl-lipid IV(A) + CMP-3-deoxy-D-manno-octulosonate <=> KDO2-lipid IVA + CMP (R05074, EC 2.4.99.13). Catalysed by 3-deoxy-D-manno-octulosonic-acid transferase: GNG29_00475.
Step 9: KDO2-lipid IVA => Lauroyl-KDO2-lipid IV(A). Dodecanoyl-[acyl-carrier protein] + KDO2-lipid IVA <=> Lauroyl-KDO2-lipid IV(A) + Acyl-carrier protein (R05146, EC 2.3.1.241). Catalysed by Kdo2-lipid IVA lauroyltransferase/acyltransferase: lpxL (GNG29_08505).
Step 10: Lauroyl-KDO2-lipid IV(A) => KDO2-lipid A. Tetradecanoyl-[acp] + Lauroyl-KDO2-lipid IV(A) <=> KDO2-lipid A + Acyl-carrier protein (R05075, EC 2.3.1.243). Catalysed by lauroyl-Kdo2-lipid IVA myristoyltransferase: lpxM (GNG29_13765).

[Further reactions]
1-Dephospho-KDO2-lipid A => 1-PEtN-KDO2-lipid A. Phosphatidylethanolamine + 1-Dephospho-KDO2-lipid A <=> Diacylglycerol + 1-PEtN-KDO2-lipid A (R12202, EC 2.7.8.43). Catalysed by lipid A ethanolaminephosphotransferase: eptA (GNG29_09935).
Lipid IIA => Lipid IIB. Palmitoylphosphatidylcholine + Lipid IIA <=> 2-Acyl-sn-glycero-3-phosphocholine + Lipid IIB (R12206, EC 2.3.1.251). Catalysed by lipid IVA palmitoyltransferase: pagP (GNG29_06195).
2,3,2'3'-Tetrakis(3-hydroxytetradecanoyl)-D-glucosaminyl-1,6-beta-D-glucosamine 1,4'-bisphosphate => Lipid IVB. Palmitoylphosphatidylcholine + 2,3,2'3'-Tetrakis(3-hydroxytetradecanoyl)-D-glucosaminyl-1,6-beta-D-glucosamine 1,4'-bisphosphate <=> 2-Acyl-sn-glycero-3-phosphocholine + Lipid IVB (R12187, EC 2.3.1.251). Catalysed by lipid IVA palmitoyltransferase: pagP.
Deacyl-lipid IVA => Deacyl-lipid IVB. Palmitoylphosphatidylcholine + Deacyl-lipid IVA <=> 2-Acyl-sn-glycero-3-phosphocholine + Deacyl-lipid IVB (R12200, EC 2.3.1.251). Catalysed by lipid IVA palmitoyltransferase: pagP.
KDO2-lipid IVA => (9Z)-Hexadec-9-enoyl-KDO2-lipid IV(A). Hexadecenoyl-[acyl-carrier protein] + KDO2-lipid IVA <=> (9Z)-Hexadec-9-enoyl-KDO2-lipid IV(A) + Acyl-carrier protein (R10906, EC 2.3.1.242). Catalysed by KDO2-lipid IV(A) palmitoleoyltransferase: lpxP (GNG29_16145).
(9Z)-Hexadec-9-enoyl-KDO2-lipid IV(A) => Palmitoleoyl-myristoyl-KDO2-lipid A. Tetradecanoyl-[acp] + (9Z)-Hexadec-9-enoyl-KDO2-lipid IV(A) <=> Palmitoleoyl-myristoyl-KDO2-lipid A + Acyl-carrier protein (R12197, EC 2.3.1.243). Catalysed by lauroyl-Kdo2-lipid IVA myristoyltransferase: lpxM.
KDO2-lipid A => KDO2-lipid A 1-diphosphate. di-trans,poly-cis-Undecaprenyl diphosphate + KDO2-lipid A <=> di-trans,poly-cis-Undecaprenyl phosphate + KDO2-lipid A 1-diphosphate (R11186, EC 2.7.4.29). Catalysed by Kdo2-lipid A phosphotransferase: GNG29_15455.
KDO2-lipid A => PEtN-KDO2-lipid A. Phosphatidylethanolamine + KDO2-lipid A <=> 1,2-Diacyl-sn-glycerol + PEtN-KDO2-lipid A (R11204, EC 2.7.8.42). Catalysed by KDO II ethanolaminephosphotransferase: eptB (GNG29_00835).
KDO2-lipid A => KDO2-lipid A 1-(2-aminoethyl diphosphate). Phosphatidylethanolamine + KDO2-lipid A <=> Diacylglycerol + KDO2-lipid A 1-(2-aminoethyl diphosphate) (R11555, EC 2.7.8.43). Catalysed by lipid A ethanolaminephosphotransferase: eptA.
KDO2-lipid A 1-(2-aminoethyl diphosphate) => KDO2-lipid A 1,4'-bis(2-aminoethyl diphosphate). Phosphatidylethanolamine + KDO2-lipid A 1-(2-aminoethyl diphosphate) <=> Diacylglycerol + KDO2-lipid A 1,4'-bis(2-aminoethyl diphosphate) (R11557, EC 2.7.8.43). Catalysed by lipid A ethanolaminephosphotransferase: eptA.
KDO2-lipid A => C16-KDO2-lipid A. Palmitoylphosphatidylcholine + KDO2-lipid A <=> 2-Acyl-sn-glycero-3-phosphocholine + C16-KDO2-lipid A (R12211, EC 2.3.1.251). Catalysed by lipid IVA palmitoyltransferase: pagP.
Octadecanoyl-[acyl-carrier protein] + H. pylori KDO2-lipid IVA <=> Stearoyl-KDO2-lipid IVA + Acyl-carrier protein (R12193, EC 2.3.1.-). Catalysed by Kdo2-lipid IVA lauroyltransferase/acyltransferase: lpxL.
3-Deoxy-D-manno-octulosonyl-lipid IV(A) + CMP-3-deoxy-D-manno-octulosonate <=> Di[3-deoxy-D-manno-octulosonyl]-lipid IV(A) + CMP (R06285, EC 2.4.99.13). Catalysed by 3-deoxy-D-manno-octulosonic-acid transferase: GNG29_00475.

[Other genes on the map]
rfaC (GNG29_00515): lipopolysaccharide heptosyltransferase RfaC [K02841; EC 2.4.99.23]
rfaF (GNG29_00520): ADP-heptose--LPS heptosyltransferase RfaF [K02843; EC 2.4.99.24]
rfaQ (GNG29_00510): putative lipopolysaccharide heptosyltransferase III [K02849; EC 2.4.99.25]

[Modules complete in this genome]
KDO2-lipid A biosynthesis, Raetz pathway, LpxL-LpxM type (M00060)
